# Polycyclic aromatic hydrocarbon degradation - Polaromonas sp. SP1
KEGG pathway pos00624
Organism: Polaromonas sp. SP1 (Prokaryotes > Bacteria > Betaproteobacteria > Polaromonas)
Projected from a reference pathway through KEGG orthologs, so not all of it need apply to this organism.
Class: Metabolism > Xenobiotics biodegradation and metabolism

Phthalate degradation, phthalate => protocatechuate (module M00623, complete in this genome)
Step 1: Phthalate => cis-4,5-Dihydroxycyclohexa-1(6),2-diene-1,2-dicarboxylate. Phthalate + Oxygen + NADH + H+ <=> cis-4,5-Dihydroxycyclohexa-1(6),2-diene-1,2-dicarboxylate + NAD+ (R03630, EC 1.14.12.7). Catalysed by phthalate 4,5-dioxygenase: DT070_20425; phthalate 4,5-dioxygenase reductase component: DT070_20430.
Step 2: cis-4,5-Dihydroxycyclohexa-1(6),2-diene-1,2-dicarboxylate => 4,5-Dihydroxyphthalate. cis-4,5-Dihydroxycyclohexa-1(6),2-diene-1,2-dicarboxylate + NAD+ <=> 4,5-Dihydroxyphthalate + NADH + H+ (R05275, EC 1.3.1.64). Catalysed by phthalate 4,5-cis-dihydrodiol dehydrogenase: DT070_20435.
Step 3: 4,5-Dihydroxyphthalate => 3,4-Dihydroxybenzoate. 4,5-Dihydroxyphthalate <=> 3,4-Dihydroxybenzoate + CO2 (R01635, EC 4.1.1.55). Catalysed by 4,5-dihydroxyphthalate decarboxylase: DT070_20415.

Further reactions
  3,4-Dihydroxybenzoate => 3-Carboxy-cis,cis-muconate. 3,4-Dihydroxybenzoate + Oxygen <=> 3-Carboxy-cis,cis-muconate (R01631, EC 1.13.11.3). Catalysed by protocatechuate 3,4-dioxygenase, alpha subunit: pcaG (DT070_04195); protocatechuate 3,4-dioxygenase, beta subunit: pcaH (DT070_04200).
  4-Hydroxyphthalate => 3-Hydroxybenzoate. 4-Hydroxyphthalate <=> 3-Hydroxybenzoate + CO2 (R05375, EC 4.1.1.55). Catalysed by 4,5-dihydroxyphthalate decarboxylase: DT070_20415.

Other genes on the map
  DT070_19560: aromatic ring-hydroxylating dioxygenase subunit alpha

Modules complete in this genome
  Phthalate degradation, phthalate => protocatechuate (M00623)
